Pathway: Taurine and hypotaurine metabolism - Streptomyces sp. RPA4-2
KEGG pathway srpz00430
Organism: Streptomyces sp. RPA4-2 (Prokaryotes > Bacteria > Actinomycetota > Streptomyces)
Projected from a reference pathway through KEGG orthologs, so not all of it need apply to this organism.
Class: Metabolism > Metabolism of other amino acids

Phosphate acetyltransferase-acetate kinase pathway, acetyl-CoA => acetate (module M00579, complete in this genome):
(1) Acetyl-CoA <=> Acetyl phosphate. Acetyl-CoA + Orthophosphate <=> CoA + Acetyl phosphate (R00230, EC 2.3.1.8). Catalysed by phosphate acetyltransferase: pta (HEP85_27630).
(2) Acetyl phosphate <=> Acetate. ATP + Acetate <=> ADP + Acetyl phosphate (R00315, EC 2.7.2.1). Catalysed by acetate kinase: HEP85_27625.

Further reactions:
* L-Cysteate => Taurine. L-Cysteate <=> Taurine + CO2 (R01682, EC 4.1.1.15). Catalysed by glutamate decarboxylase: HEP85_22645.
* 2-Oxoglutarate + Taurine => L-Glutamate + Sulfoacetaldehyde. Taurine + 2-Oxoglutarate <=> Sulfoacetaldehyde + L-Glutamate (R01684, EC 2.6.1.55). Catalysed by taurine---2-oxoglutarate transaminase: HEP85_22180.
* L-Glutamate => 2-Oxoglutarate. L-Glutamate + NAD+ + H2O <=> 2-Oxoglutarate + Ammonia + NADH + H+ (R00243, EC 1.4.1.2). Catalysed by glutamate dehydrogenase: HEP85_16575.
* Taurine => 5-L-Glutamyl-taurine. (5-L-Glutamyl)-peptide + Taurine <=> Peptide + 5-L-Glutamyl-taurine (R01687, EC 2.3.2.2). Catalysed by gamma-glutamyltranspeptidase / glutathione hydrolase: ggt (HEP85_31425), HEP85_31520.
* Taurine => Aminoacetaldehyde + Sulfite. Taurine + 2-Oxoglutarate + Oxygen <=> Sulfite + Aminoacetaldehyde + Succinate + CO2 (R05320, EC 1.14.11.17). Catalysed by taurine dioxygenase: HEP85_39565.
* L-Alanine <=> Pyruvate. L-Alanine + NAD+ + H2O <=> Pyruvate + Ammonia + NADH + H+ (R00396, EC 1.4.1.1). Catalysed by alanine dehydrogenase: ald (HEP85_09790).
* 3-Sulfino-L-alanine => Hypotaurine. 3-Sulfino-L-alanine <=> Hypotaurine + CO2 (R02466, EC 4.1.1.15). Catalysed by glutamate decarboxylase: HEP85_22645.

Modules complete in this genome:
* Phosphate acetyltransferase-acetate kinase pathway, acetyl-CoA => acetate (M00579)
